# Cardiolipin Biosynthesis CL(a-13:0/i-20:0/i-21:0/23:0) (SMP0477721)

Organism: Homo sapiens
Category: Metabolite Pathway / Metabolic

## Summary
Cardiolipin (CL) is an important component of the inner mitochondrial membrane where it constitutes about 20% of the total lipid composition. It is essential for the optimal function of numerous enzymes that are involved in mitochondrial energy metabolism (Wikipedia). Cardiolipin biosynthesis occurs mainly in the mitochondria, but there also exists an alternative synthesis route for CDP-diacylglycerol that takes place in the endoplasmic reticulum. This second route may supplement this pathway. All membrane-localized enzymes are coloured dark green in the image. First, dihydroxyacetone phosphate (or glycerone phosphate) from glycolysis is used by the cytosolic enzyme glycerol-3-phosphate dehydrogenase [NAD(+)] to synthesize sn-glycerol 3-phosphate. Second, the mitochondrial outer membrane enzyme glycerol-3-phosphate acyltransferase esterifies an acyl-group to the sn-1 position of sn-glycerol 3-phosphate to form 1-acyl-sn-glycerol 3-phosphate (lysophosphatidic acid or LPA). Third, the enzyme 1-acyl-sn-glycerol-3-phosphate acyltransferase converts LPA into phosphatidic acid (PA or 1,2-diacyl-sn-glycerol 3-phosphate) by esterifying an acyl-group to the sn-2 position of the glycerol backbone. PA is then transferred to the inner mitochondrial membrane to continue cardiolipin synthesis. Fourth, magnesium-dependent phosphatidate cytidylyltransferase catalyzes the conversion of PA into CDP-diacylglycerol. Fifth, CDP-diacylglycerol--glycerol-3-phosphate 3-phosphatidyltransferase synthesizes phosphatidylglycerophosphate (PGP). Sixth, phosphatidylglycerophosphatase and protein-tyrosine phosphatase dephosphorylates PGP to form phosphatidylglycerol (PG). Last, cardiolipin synthase catalyzes the synthesis of cardiolipin by transferring a phosphatidyl group from a second CDP-diacylglycerol to PG. It requires a divalent metal cation cofactor.

## Reactions among these elements
1. Dihydroxyacetone phosphate + NADH => Glycerol 3-phosphate + NAD; catalysed by Glycerol-3-phosphate dehydrogenase [NAD(+)], cytoplasmic (GPD1)
2. Anteisotridecanoyl-CoA + Glycerol 3-phosphate => Coenzyme A + LysoPA(a-13:0/0:0); catalysed by Glycerol-3-phosphate acyltransferase (GPAM)
3. LysoPA(a-13:0/0:0) + Isoeicosanoyl-CoA => PA(a-13:0/i-20:0) + Coenzyme A; catalysed by 1-Acyl-sn-glycerol-3-phosphate acyltransferase epsilon (AGPAT5)
4. Cytidine triphosphate + PA(a-13:0/i-20:0) => Pyrophosphate + CDP-DG(a-13:0/i-20:0); catalysed by Phosphatidate cytidylyltransferase 2 (CDS2)
5. CDP-DG(a-13:0/i-20:0) + Glycerol 3-phosphate => PGP(a-13:0/i-20:0) + Cytidine monophosphate; catalysed by CDP-diacylglycerol--glycerol-3-phosphate 3-phosphatidyltransferase, mitochondrial (PGS1)

## Proteins
Glycerol-3-phosphate dehydrogenase [NAD(+)], cytoplasmic (GPD1, P21695); 1-Acyl-sn-glycerol-3-phosphate acyltransferase epsilon (AGPAT5, Q9NUQ2); Phosphatidate cytidylyltransferase 2 (CDS2, O95674); CDP-diacylglycerol--glycerol-3-phosphate 3-phosphatidyltransferase, mitochondrial (PGS1, Q32NB8); Phosphatidylglycerophosphatase and protein-tyrosine phosphatase 1 (PTPMT1, Q8WUK0); Cardiolipin synthase (CRLS1, Q9UJA2); Glycerol-3-phosphate acyltransferase

## Genes in the diagram
GPAM

## Metabolites
Anteisotridecanoyl-CoA; CDP-DG(a-13:0/i-20:0); Coenzyme A; Cytidine monophosphate; Cytidine triphosphate; Dihydroxyacetone phosphate; Glycerol 3-phosphate; Hydrogen Ion; Isoeicosanoyl-CoA; LysoPA(a-13:0/0:0); NAD; NADH; PA(a-13:0/i-20:0); PG(16:0/16:0); PGP(a-13:0/i-20:0); Phosphate; Pyrophosphate; Water

## References
PMID 16678169, PMID 21173190, PMID 22409430, PMID 16460752, PMID 24549054, PMID 7772607, PMID 14702039, PMID 17974005